One subsystem of TBepi2754Balanced (celawson87/reverseEcology), a genome-scale metabolic model of an organism or community that the file does not name: 3 reactions and 1 gene.

- ATP + CoA + H+ + Acetate <-> Acetyl-CoA + PPi + AMP in the cytoplasm. Acetate:CoA ligase (AMP-forming) (EC 6.2.1.1), encoded by kb|g.236047.CDS.419.
- ATP + H+ + Propionate -> PPi + Propionyladenylate in the cytoplasm. Propanoate:CoA ligase (AMP-forming) (EC 6.2.1.1, 6.2.1.17), encoded by kb|g.236047.CDS.419.
- CoA + Propionyladenylate -> Propionyl-CoA + AMP in the cytoplasm. Propinol adenylate:CoA ligase (AMP-forming) (EC 6.2.1.1, 6.2.1.17), encoded by kb|g.236047.CDS.419.

Subsystem: Protein Acetylation and Deacetylation in Bacteria|Methylcitrate cycle|Ketoisovalerate oxidoreductase|Pyruvate metabolism II: acetyl-CoA, acetogenesis from pyruvate